Pentose phosphate pathway in Firmicutes bacterium CAG:475 (metagenomic species pangenome msp_0567)
Subsystem of Gut microbiome atlas model msp_0567, a genome-scale metabolic model of Firmicutes bacterium CAG:475 (metagenomic species pangenome msp_0567). It holds 12 reactions.
The model file names no subsystems; reactions are grouped by the subsystem or pathway that their identifiers have in BiGG, VMH, KEGG or MetaCyc, so a group may be only a fragment of its pathway.

reaction | equation | compartment | EC | gene rule | PMID
ATP:D-ribose 5-phosphotransferase | ATP + D-Ribose -> ADP + ribose-5-phosphate | cytosol | 2.7.1.15 | - | -
ATP:D-ribose-5-phosphate pyrophosphotransferase | ATP + ribose-5-phosphate -> AMP + PRPP | cytosol | 2.7.6.1 | - | -
D-Ribose-5-phosphate ketol-isomerase | ribose-5-phosphate <-> D-Ribulose5-phosphate | cytosol | 5.3.1.6 | - | -
6-Phospho-D-gluconate:NADP+ 2-oxidoreductase (decarboxylating) | NADP + 6-Phospho-D-gluconate <-> NADPH + CO2 + D-Ribulose5-phosphate | cytosol | 1.1.1.44 | - | -
D-Ribulose-5-phosphate 3-epimerase | D-Ribulose5-phosphate <-> D-Xylulose5-phosphate | cytosol | 5.1.3.1 | - | -
D-Ribose 1,5-phosphomutase | Ribose 1-phosphate <-> ribose-5-phosphate | cytosol | 5.4.2.2, 5.4.2.7 | - | -
ATP:2-dehydro-3-deoxy-D-gluconate 6-phosphotransferase | ATP + 2-keto-3-deoxygluconate -> ADP + 2-Keto-3-deoxy-6-phosphogluconate | cytosol | 2.7.1.45 | - | -
2-dehydro-3-deoxy-D-gluconate-6-phosphate | 2-Keto-3-deoxy-6-phosphogluconate <-> Pyruvate + Glyceraldehyde3-phosphate | cytosol | 4.1.2.14 | - | -
2-Deoxy-D-ribose-5-phosphate acetaldehyde-lyase | deoxyribose-5-phosphate <-> Acetaldehyde + Glyceraldehyde3-phosphate | cytosol | 4.1.2.4 | - | -
Sedoheptulose-7-phosphate:D-glyceraldehyde-3-phosphate | Glyceraldehyde3-phosphate + Sedoheptulose7-phosphate -> ribose-5-phosphate + D-Xylulose5-phosphate | cytosol | 2.2.1.1 | - | -
2-Deoxy-D-ribose 1-phosphate 1,5-phosphomutase | deoxyribose-1-phosphate <-> deoxyribose-5-phosphate | cytosol | 5.4.2.7 | - | -
Deoxyribokinase | ADP + deoxyribose-5-phosphate <-> ATP + Thyminose | cytosol | 2.7.1.15 | - | -